One subsystem of EL (cumbof/muODE), a genome-scale metabolic model of an organism or community that the file does not name: 11 reactions and 2 genes.

1. (S)-malate:NAD+ oxidoreductase, EC 1.1.1.37
   NAD + L-Malate ⇌ H+ + NADH + Oxaloacetate  (cytosol)
   Genes: CP001726_1_1138

2. (S)-2-Methyl-3-oxopropanoyl-CoA:pyruvate carboxyltransferase, EC 2.1.3.1
   Pyruvate + D-methylmalonyl-CoA ⇌ Oxaloacetate + Propionyl-CoA  (cytosol)
   Genes: CP001726_1_2538

3. (S)-malate hydro-lyase (fumarate-forming), EC 4.2.1.2
   L-Malate ⇌ H2O + Fumarate  (cytosol)

4. fumarate reductase, EC 1.3.5.1
   Fumarate + Menaquinol 8 → Succinate + Menaquinone 8  (cytosol)

5. fumarate reductase complex (i.e. FRD, involved in anaerobic respiration, repressed in aerobic respiration), EC 1.3.5.1
   Succinate + Ubiquinone-8 → Fumarate + Ubiquinol-8  (cytosol)

6. fumarate reductase, EC 1.3.5.1
   Fumarate + 2-Demethylmenaquinol 8 → Succinate + 2-Demethylmenaquinone 8  (cytosol)

7. Succinic dehydrogenase, EC 1.3.5.1
   Succinate + Ubiquinone-6 → Fumarate + Ubiquinol-6  (cytosol)

8. fumarate reductase, EC 1.3.5.1
   Fumarate + Menaquinol6 → Succinate + Menaquinone6  (cytosol)

9. succinate dehydrogenase (menaquinol 7:0 proton), EC 1.3.5.1
   Fumarate [cytosol] + mql7 [extracellular space] ⇌ Succinate [cytosol] + Menaquinone 7 [extracellular space]

10. succinate dehydrogenase (methylmenaquinol 7: 0proton), EC 1.3.5.1
   Fumarate [cytosol] + methymenaquinol 7 [extracellular space] → Succinate [cytosol] + methylmenaquinone 7 [extracellular space]

11. 3-(3,5-Diiodo-4-hydroxyphenyl)lactate:NAD+ oxidoreductase, EC 1.1.1.37
   NAD + 3-(3,5-Diiodo-4-hydroxyphenyl)lactate ⇌ H+ + NADH + 3,5-Diiodo-4-hydroxyphenylpyruvate  (cytosol)
   Genes: CP001726_1_1138

Subsystem: pyruvate fermentation to propanoate I